Cholinephosphotransferase 1 (gene CHPT1, UniProt Q8WUD6, HMDBP02855, locus 12q); also called AAPT1-like protein, Diacylglycerol cholinephosphotransferase 1, hCPT1 (part 9 of 12)

Organism: Homo sapiens

Associated metabolites
PC(22:1(13Z)/20:4(5Z,8Z,11Z,14Z)-OH(18R)); PC(22:1(13Z)/20:4(5Z,8Z,11Z,14Z)-OH(19S)); PC(22:1(13Z)/20:4(5Z,8Z,11Z,14Z)-OH(20)); PC(22:1(13Z)/20:4(6E,8Z,11Z,13E)-2OH(5S,15S)); PC(22:1(13Z)/20:4(6E,8Z,11Z,14Z)+=O(5)); PC(22:1(13Z)/20:4(6E,8Z,11Z,14Z)-OH(5S)); PC(22:1(13Z)/20:4(6Z,8E,10E,14Z)-2OH(5S,12R)); PC(22:1(13Z)/20:4(7E,9E,11Z,13E)-3OH(5S,6R,15S)); PC(22:1(13Z)/20:4(8Z,11Z,14Z,17Z)-2OH(5S,6R)); PC(22:1(13Z)/20:5(5Z,8Z,10E,14Z,17Z)-OH(12)); PC(22:1(13Z)/20:5(5Z,8Z,11Z,14Z,16E)-OH(18)); PC(22:1(13Z)/20:5(5Z,8Z,11Z,14Z,16E)-OH(18R)); PC(22:1(13Z)/20:5(6E,8Z,11Z,14Z,17Z)-OH(5)); PC(22:1(13Z)/20:5(7Z,9Z,11E,13E,17Z)-3OH(5,6,15)); PC(22:1(13Z)/22:5(4Z,7Z,10Z,13Z,19Z)-O(16,17)); PC(22:1(13Z)/22:6(4Z,7Z,10Z,12E,16Z,19Z)-OH(14)); PC(22:1(13Z)/22:6(4Z,7Z,10Z,13E,15E,19Z)-OH(17)); PC(22:1(13Z)/22:6(4Z,7Z,11E,13Z,15E,19Z)-2OH(10S,17)); PC(22:1(13Z)/22:6(4Z,8Z,10Z,13Z,16Z,19Z)-OH(7)); PC(22:1(13Z)/22:6(5Z,7Z,10Z,13Z,16Z,19Z)-OH(4)); PC(22:1(13Z)/22:6(5Z,8E,10Z,13Z,15E,19Z)-2OH(7S, 17S)); PC(22:1(13Z)/5-iso PGF2VI); PC(22:1(13Z)/6 keto-PGF1alpha); PC(22:1(13Z)/LTE4); PC(22:1(13Z)/PGD1); PC(22:1(13Z)/PGD2); PC(22:1(13Z)/PGE1); PC(22:1(13Z)/PGE2); PC(22:1(13Z)/PGF1alpha); PC(22:1(13Z)/PGF2alpha); PC(22:1(13Z)/PGJ2); PC(22:1(13Z)/TXB2); PC(22:2(13Z,16Z)/18:1(12Z)-2OH(9,10)); PC(22:2(13Z,16Z)/18:1(12Z)-O(9S,10R)); PC(22:2(13Z,16Z)/18:1(9Z)-O(12,13)); PC(22:2(13Z,16Z)/18:2(10E,12Z)+=O(9)); PC(22:2(13Z,16Z)/18:2(9Z,11E)+=O(13)); PC(22:2(13Z,16Z)/18:3(10,12,15)-OH(9)); PC(22:2(13Z,16Z)/18:3(9,11,15)-OH(13)); PC(22:2(13Z,16Z)/20:3(5Z,11Z,14Z)-O(8,9)); PC(22:2(13Z,16Z)/20:3(5Z,8Z,11Z)-O(14R,15S)); PC(22:2(13Z,16Z)/20:3(5Z,8Z,14Z)-O(11S,12R)); PC(22:2(13Z,16Z)/20:3(6,8,11)-OH(5)); PC(22:2(13Z,16Z)/20:3(8Z,11Z,14Z)-2OH(5,6)); PC(22:2(13Z,16Z)/20:3(8Z,11Z,14Z)-O(5,6)); PC(22:2(13Z,16Z)/20:4(5E,8Z,12Z,14Z)-OH(11R)); PC(22:2(13Z,16Z)/20:4(5Z,7E,11Z,14Z)-OH(9)); PC(22:2(13Z,16Z)/20:4(5Z,8Z,10E,14Z)-OH(12S)); PC(22:2(13Z,16Z)/20:4(5Z,8Z,11Z,13E)+=O(15)); PC(22:2(13Z,16Z)/20:4(5Z,8Z,11Z,13E)-OH(15S)); PC(22:2(13Z,16Z)/20:4(5Z,8Z,11Z,14Z)-OH(16R)); PC(22:2(13Z,16Z)/20:4(5Z,8Z,11Z,14Z)-OH(17)); PC(22:2(13Z,16Z)/20:4(5Z,8Z,11Z,14Z)-OH(18R)); PC(22:2(13Z,16Z)/20:4(5Z,8Z,11Z,14Z)-OH(19S)); PC(22:2(13Z,16Z)/20:4(5Z,8Z,11Z,14Z)-OH(20)); PC(22:2(13Z,16Z)/20:4(6E,8Z,11Z,13E)-2OH(5S,15S)); PC(22:2(13Z,16Z)/20:4(6E,8Z,11Z,14Z)+=O(5)); PC(22:2(13Z,16Z)/20:4(6E,8Z,11Z,14Z)-OH(5S)); PC(22:2(13Z,16Z)/20:4(6Z,8E,10E,14Z)-2OH(5S,12R)); PC(22:2(13Z,16Z)/20:4(7E,9E,11Z,13E)-3OH(5S,6R,15S)); PC(22:2(13Z,16Z)/20:4(8Z,11Z,14Z,17Z)-2OH(5S,6R)); PC(22:2(13Z,16Z)/20:5(5Z,8Z,10E,14Z,17Z)-OH(12)); PC(22:2(13Z,16Z)/20:5(5Z,8Z,11Z,14Z,16E)-OH(18)); PC(22:2(13Z,16Z)/20:5(5Z,8Z,11Z,14Z,16E)-OH(18R)); PC(22:2(13Z,16Z)/20:5(6E,8Z,11Z,14Z,17Z)-OH(5)); PC(22:2(13Z,16Z)/20:5(7Z,9Z,11E,13E,17Z)-3OH(5,6,15)); PC(22:2(13Z,16Z)/22:5(4Z,7Z,10Z,13Z,19Z)-O(16,17)); PC(22:2(13Z,16Z)/22:6(4Z,7Z,10Z,12E,16Z,19Z)-OH(14)); PC(22:2(13Z,16Z)/22:6(4Z,7Z,10Z,13E,15E,19Z)-OH(17)); PC(22:2(13Z,16Z)/22:6(4Z,7Z,11E,13Z,15E,19Z)-2OH(10S,17)); PC(22:2(13Z,16Z)/22:6(4Z,8Z,10Z,13Z,16Z,19Z)-OH(7)); PC(22:2(13Z,16Z)/22:6(5Z,7Z,10Z,13Z,16Z,19Z)-OH(4)); PC(22:2(13Z,16Z)/22:6(5Z,8E,10Z,13Z,15E,19Z)-2OH(7S, 17S)); PC(22:2(13Z,16Z)/5-iso PGF2VI); PC(22:2(13Z,16Z)/6 keto-PGF1alpha); PC(22:2(13Z,16Z)/LTE4); PC(22:2(13Z,16Z)/PGD1); PC(22:2(13Z,16Z)/PGD2); PC(22:2(13Z,16Z)/PGE1); PC(22:2(13Z,16Z)/PGE2); PC(22:2(13Z,16Z)/PGF1alpha); PC(22:2(13Z,16Z)/PGF2alpha); PC(22:2(13Z,16Z)/PGJ2); PC(22:2(13Z,16Z)/TXB2); PC(22:3(10Z,13Z,16Z)/18:1(12Z)-2OH(9,10)); PC(22:3(10Z,13Z,16Z)/18:1(12Z)-O(9S,10R)); PC(22:3(10Z,13Z,16Z)/18:1(9Z)-O(12,13)); PC(22:3(10Z,13Z,16Z)/18:2(10E,12Z)+=O(9)); PC(22:3(10Z,13Z,16Z)/18:2(9Z,11E)+=O(13)); PC(22:3(10Z,13Z,16Z)/18:3(10,12,15)-OH(9)); PC(22:3(10Z,13Z,16Z)/18:3(9,11,15)-OH(13)); PC(22:3(10Z,13Z,16Z)/20:3(5Z,11Z,14Z)-O(8,9)); PC(22:3(10Z,13Z,16Z)/20:3(5Z,8Z,11Z)-O(14R,15S)); PC(22:3(10Z,13Z,16Z)/20:3(5Z,8Z,14Z)-O(11S,12R)); PC(22:3(10Z,13Z,16Z)/20:3(6,8,11)-OH(5)); PC(22:3(10Z,13Z,16Z)/20:3(8Z,11Z,14Z)-2OH(5,6)); PC(22:3(10Z,13Z,16Z)/20:3(8Z,11Z,14Z)-O(5,6)); PC(22:3(10Z,13Z,16Z)/20:4(5E,8Z,12Z,14Z)-OH(11R)); PC(22:3(10Z,13Z,16Z)/20:4(5Z,7E,11Z,14Z)-OH(9)); PC(22:3(10Z,13Z,16Z)/20:4(5Z,8Z,10E,14Z)-OH(12S)); PC(22:3(10Z,13Z,16Z)/20:4(5Z,8Z,11Z,13E)+=O(15)); PC(22:3(10Z,13Z,16Z)/20:4(5Z,8Z,11Z,13E)-OH(15S)); PC(22:3(10Z,13Z,16Z)/20:4(5Z,8Z,11Z,14Z)-OH(16R)); PC(22:3(10Z,13Z,16Z)/20:4(5Z,8Z,11Z,14Z)-OH(17)); PC(22:3(10Z,13Z,16Z)/20:4(5Z,8Z,11Z,14Z)-OH(18R)); PC(22:3(10Z,13Z,16Z)/20:4(5Z,8Z,11Z,14Z)-OH(19S)); PC(22:3(10Z,13Z,16Z)/20:4(5Z,8Z,11Z,14Z)-OH(20)); PC(22:3(10Z,13Z,16Z)/20:4(6E,8Z,11Z,13E)-2OH(5S,15S)); PC(22:3(10Z,13Z,16Z)/20:4(6E,8Z,11Z,14Z)+=O(5)); PC(22:3(10Z,13Z,16Z)/20:4(6E,8Z,11Z,14Z)-OH(5S)); PC(22:3(10Z,13Z,16Z)/20:4(6Z,8E,10E,14Z)-2OH(5S,12R)); PC(22:3(10Z,13Z,16Z)/20:4(7E,9E,11Z,13E)-3OH(5S,6R,15S)); PC(22:3(10Z,13Z,16Z)/20:4(8Z,11Z,14Z,17Z)-2OH(5S,6R)); PC(22:3(10Z,13Z,16Z)/20:5(5Z,8Z,10E,14Z,17Z)-OH(12)); PC(22:3(10Z,13Z,16Z)/20:5(5Z,8Z,11Z,14Z,16E)-OH(18)); PC(22:3(10Z,13Z,16Z)/20:5(5Z,8Z,11Z,14Z,16E)-OH(18R)); PC(22:3(10Z,13Z,16Z)/20:5(6E,8Z,11Z,14Z,17Z)-OH(5)); PC(22:3(10Z,13Z,16Z)/20:5(7Z,9Z,11E,13E,17Z)-3OH(5,6,15)); PC(22:3(10Z,13Z,16Z)/22:5(4Z,7Z,10Z,13Z,19Z)-O(16,17)); PC(22:3(10Z,13Z,16Z)/22:6(4Z,7Z,10Z,12E,16Z,19Z)-OH(14)); PC(22:3(10Z,13Z,16Z)/22:6(4Z,7Z,10Z,13E,15E,19Z)-OH(17)); PC(22:3(10Z,13Z,16Z)/22:6(4Z,7Z,11E,13Z,15E,19Z)-2OH(10S,17)); PC(22:3(10Z,13Z,16Z)/22:6(4Z,8Z,10Z,13Z,16Z,19Z)-OH(7)); PC(22:3(10Z,13Z,16Z)/22:6(5Z,7Z,10Z,13Z,16Z,19Z)-OH(4)); PC(22:3(10Z,13Z,16Z)/22:6(5Z,8E,10Z,13Z,15E,19Z)-2OH(7S, 17S)); PC(22:3(10Z,13Z,16Z)/5-iso PGF2VI); PC(22:3(10Z,13Z,16Z)/6 keto-PGF1alpha); PC(22:3(10Z,13Z,16Z)/LTE4); PC(22:3(10Z,13Z,16Z)/PGD1); PC(22:3(10Z,13Z,16Z)/PGD2); PC(22:3(10Z,13Z,16Z)/PGE1); PC(22:3(10Z,13Z,16Z)/PGE2); PC(22:3(10Z,13Z,16Z)/PGF1alpha); PC(22:3(10Z,13Z,16Z)/PGF2alpha); PC(22:3(10Z,13Z,16Z)/PGJ2); PC(22:3(10Z,13Z,16Z)/TXB2); PC(22:4(7Z,10Z,13Z,16Z)/18:1(12Z)-2OH(9,10)); PC(22:4(7Z,10Z,13Z,16Z)/18:1(12Z)-O(9S,10R)); PC(22:4(7Z,10Z,13Z,16Z)/18:1(9Z)-O(12,13)); PC(22:4(7Z,10Z,13Z,16Z)/18:2(10E,12Z)+=O(9)); PC(22:4(7Z,10Z,13Z,16Z)/18:2(9Z,11E)+=O(13)); PC(22:4(7Z,10Z,13Z,16Z)/18:3(10,12,15)-OH(9)); PC(22:4(7Z,10Z,13Z,16Z)/18:3(9,11,15)-OH(13)); PC(22:4(7Z,10Z,13Z,16Z)/20:3(5Z,11Z,14Z)-O(8,9)); PC(22:4(7Z,10Z,13Z,16Z)/20:3(5Z,8Z,11Z)-O(14R,15S)); PC(22:4(7Z,10Z,13Z,16Z)/20:3(5Z,8Z,14Z)-O(11S,12R)); PC(22:4(7Z,10Z,13Z,16Z)/20:3(6,8,11)-OH(5)); PC(22:4(7Z,10Z,13Z,16Z)/20:3(8Z,11Z,14Z)-2OH(5,6)); PC(22:4(7Z,10Z,13Z,16Z)/20:3(8Z,11Z,14Z)-O(5,6)); PC(22:4(7Z,10Z,13Z,16Z)/20:4(5E,8Z,12Z,14Z)-OH(11R)); PC(22:4(7Z,10Z,13Z,16Z)/20:4(5Z,7E,11Z,14Z)-OH(9)); PC(22:4(7Z,10Z,13Z,16Z)/20:4(5Z,8Z,10E,14Z)-OH(12S)); PC(22:4(7Z,10Z,13Z,16Z)/20:4(5Z,8Z,11Z,13E)+=O(15)); PC(22:4(7Z,10Z,13Z,16Z)/20:4(5Z,8Z,11Z,13E)-OH(15S)); PC(22:4(7Z,10Z,13Z,16Z)/20:4(5Z,8Z,11Z,14Z)-OH(16R)); PC(22:4(7Z,10Z,13Z,16Z)/20:4(5Z,8Z,11Z,14Z)-OH(17)); PC(22:4(7Z,10Z,13Z,16Z)/20:4(5Z,8Z,11Z,14Z)-OH(18R)); PC(22:4(7Z,10Z,13Z,16Z)/20:4(5Z,8Z,11Z,14Z)-OH(19S)); PC(22:4(7Z,10Z,13Z,16Z)/20:4(5Z,8Z,11Z,14Z)-OH(20)); PC(22:4(7Z,10Z,13Z,16Z)/20:4(6E,8Z,11Z,13E)-2OH(5S,15S)); PC(22:4(7Z,10Z,13Z,16Z)/20:4(6E,8Z,11Z,14Z)+=O(5)); PC(22:4(7Z,10Z,13Z,16Z)/20:4(6E,8Z,11Z,14Z)-OH(5S)); PC(22:4(7Z,10Z,13Z,16Z)/20:4(6Z,8E,10E,14Z)-2OH(5S,12R)); PC(22:4(7Z,10Z,13Z,16Z)/20:4(7E,9E,11Z,13E)-3OH(5S,6R,15S)); PC(22:4(7Z,10Z,13Z,16Z)/20:4(8Z,11Z,14Z,17Z)-2OH(5S,6R)); PC(22:4(7Z,10Z,13Z,16Z)/20:5(5Z,8Z,10E,14Z,17Z)-OH(12)); PC(22:4(7Z,10Z,13Z,16Z)/20:5(5Z,8Z,11Z,14Z,16E)-OH(18)); PC(22:4(7Z,10Z,13Z,16Z)/20:5(5Z,8Z,11Z,14Z,16E)-OH(18R)); PC(22:4(7Z,10Z,13Z,16Z)/20:5(6E,8Z,11Z,14Z,17Z)-OH(5)); PC(22:4(7Z,10Z,13Z,16Z)/20:5(7Z,9Z,11E,13E,17Z)-3OH(5,6,15)); PC(22:4(7Z,10Z,13Z,16Z)/22:5(4Z,7Z,10Z,13Z,19Z)-O(16,17)); PC(22:4(7Z,10Z,13Z,16Z)/22:6(4Z,7Z,10Z,12E,16Z,19Z)-OH(14)); PC(22:4(7Z,10Z,13Z,16Z)/22:6(4Z,7Z,10Z,13E,15E,19Z)-OH(17)); PC(22:4(7Z,10Z,13Z,16Z)/22:6(4Z,7Z,11E,13Z,15E,19Z)-2OH(10S,17)); PC(22:4(7Z,10Z,13Z,16Z)/22:6(4Z,8Z,10Z,13Z,16Z,19Z)-OH(7)); PC(22:4(7Z,10Z,13Z,16Z)/22:6(5Z,7Z,10Z,13Z,16Z,19Z)-OH(4)); PC(22:4(7Z,10Z,13Z,16Z)/22:6(5Z,8E,10Z,13Z,15E,19Z)-2OH(7S, 17S)); PC(22:4(7Z,10Z,13Z,16Z)/5-iso PGF2VI); PC(22:4(7Z,10Z,13Z,16Z)/6 keto-PGF1alpha); PC(22:4(7Z,10Z,13Z,16Z)/LTE4); PC(22:4(7Z,10Z,13Z,16Z)/PGD1); PC(22:4(7Z,10Z,13Z,16Z)/PGD2); PC(22:4(7Z,10Z,13Z,16Z)/PGE1); PC(22:4(7Z,10Z,13Z,16Z)/PGE2); PC(22:4(7Z,10Z,13Z,16Z)/PGF1alpha); PC(22:4(7Z,10Z,13Z,16Z)/PGF2alpha); PC(22:4(7Z,10Z,13Z,16Z)/PGJ2); PC(22:4(7Z,10Z,13Z,16Z)/TXB2); PC(22:5(4Z,7Z,10Z,13Z,16Z)/18:1(12Z)-2OH(9,10)); PC(22:5(4Z,7Z,10Z,13Z,16Z)/18:1(12Z)-O(9S,10R)); PC(22:5(4Z,7Z,10Z,13Z,16Z)/18:1(9Z)-O(12,13)); PC(22:5(4Z,7Z,10Z,13Z,16Z)/18:2(10E,12Z)+=O(9)); PC(22:5(4Z,7Z,10Z,13Z,16Z)/18:2(9Z,11E)+=O(13)); PC(22:5(4Z,7Z,10Z,13Z,16Z)/18:3(10,12,15)-OH(9)); PC(22:5(4Z,7Z,10Z,13Z,16Z)/18:3(9,11,15)-OH(13)); PC(22:5(4Z,7Z,10Z,13Z,16Z)/20:3(5Z,11Z,14Z)-O(8,9)); PC(22:5(4Z,7Z,10Z,13Z,16Z)/20:3(5Z,8Z,11Z)-O(14R,15S)); PC(22:5(4Z,7Z,10Z,13Z,16Z)/20:3(5Z,8Z,14Z)-O(11S,12R)); PC(22:5(4Z,7Z,10Z,13Z,16Z)/20:3(6,8,11)-OH(5)); PC(22:5(4Z,7Z,10Z,13Z,16Z)/20:3(8Z,11Z,14Z)-2OH(5,6)); PC(22:5(4Z,7Z,10Z,13Z,16Z)/20:3(8Z,11Z,14Z)-O(5,6)); PC(22:5(4Z,7Z,10Z,13Z,16Z)/20:4(5E,8Z,12Z,14Z)-OH(11R)); PC(22:5(4Z,7Z,10Z,13Z,16Z)/20:4(5Z,7E,11Z,14Z)-OH(9)); PC(22:5(4Z,7Z,10Z,13Z,16Z)/20:4(5Z,8Z,10E,14Z)-OH(12S)); PC(22:5(4Z,7Z,10Z,13Z,16Z)/20:4(5Z,8Z,11Z,13E)+=O(15)); PC(22:5(4Z,7Z,10Z,13Z,16Z)/20:4(5Z,8Z,11Z,13E)-OH(15S)); PC(22:5(4Z,7Z,10Z,13Z,16Z)/20:4(5Z,8Z,11Z,14Z)-OH(16R)); PC(22:5(4Z,7Z,10Z,13Z,16Z)/20:4(5Z,8Z,11Z,14Z)-OH(17)); PC(22:5(4Z,7Z,10Z,13Z,16Z)/20:4(5Z,8Z,11Z,14Z)-OH(18R)); PC(22:5(4Z,7Z,10Z,13Z,16Z)/20:4(5Z,8Z,11Z,14Z)-OH(19S)); PC(22:5(4Z,7Z,10Z,13Z,16Z)/20:4(5Z,8Z,11Z,14Z)-OH(20)); PC(22:5(4Z,7Z,10Z,13Z,16Z)/20:4(6E,8Z,11Z,13E)-2OH(5S,15S)); PC(22:5(4Z,7Z,10Z,13Z,16Z)/20:4(6E,8Z,11Z,14Z)+=O(5)); PC(22:5(4Z,7Z,10Z,13Z,16Z)/20:4(6E,8Z,11Z,14Z)-OH(5S)); PC(22:5(4Z,7Z,10Z,13Z,16Z)/20:4(6Z,8E,10E,14Z)-2OH(5S,12R)); PC(22:5(4Z,7Z,10Z,13Z,16Z)/20:4(7E,9E,11Z,13E)-3OH(5S,6R,15S)); PC(22:5(4Z,7Z,10Z,13Z,16Z)/20:4(8Z,11Z,14Z,17Z)-2OH(5S,6R)); PC(22:5(4Z,7Z,10Z,13Z,16Z)/20:5(5Z,8Z,10E,14Z,17Z)-OH(12)); PC(22:5(4Z,7Z,10Z,13Z,16Z)/20:5(5Z,8Z,11Z,14Z,16E)-OH(18)); PC(22:5(4Z,7Z,10Z,13Z,16Z)/20:5(5Z,8Z,11Z,14Z,16E)-OH(18R)); PC(22:5(4Z,7Z,10Z,13Z,16Z)/20:5(6E,8Z,11Z,14Z,17Z)-OH(5)); PC(22:5(4Z,7Z,10Z,13Z,16Z)/20:5(7Z,9Z,11E,13E,17Z)-3OH(5,6,15)); PC(22:5(4Z,7Z,10Z,13Z,16Z)/22:5(4Z,7Z,10Z,13Z,19Z)-O(16,17)); PC(22:5(4Z,7Z,10Z,13Z,16Z)/22:6(4Z,7Z,10Z,12E,16Z,19Z)-OH(14)); PC(22:5(4Z,7Z,10Z,13Z,16Z)/22:6(4Z,7Z,10Z,13E,15E,19Z)-OH(17)); PC(22:5(4Z,7Z,10Z,13Z,16Z)/22:6(4Z,7Z,11E,13Z,15E,19Z)-2OH(10S,17)); PC(22:5(4Z,7Z,10Z,13Z,16Z)/22:6(4Z,8Z,10Z,13Z,16Z,19Z)-OH(7)); PC(22:5(4Z,7Z,10Z,13Z,16Z)/22:6(5Z,7Z,10Z,13Z,16Z,19Z)-OH(4)); PC(22:5(4Z,7Z,10Z,13Z,16Z)/22:6(5Z,8E,10Z,13Z,15E,19Z)-2OH(7S, 17S)); PC(22:5(4Z,7Z,10Z,13Z,16Z)/5-iso PGF2VI); PC(22:5(4Z,7Z,10Z,13Z,16Z)/6 keto-PGF1alpha); PC(22:5(4Z,7Z,10Z,13Z,16Z)/LTE4); PC(22:5(4Z,7Z,10Z,13Z,16Z)/PGD1); PC(22:5(4Z,7Z,10Z,13Z,16Z)/PGD2); PC(22:5(4Z,7Z,10Z,13Z,16Z)/PGE1); PC(22:5(4Z,7Z,10Z,13Z,16Z)/PGE2); PC(22:5(4Z,7Z,10Z,13Z,16Z)/PGF1alpha); PC(22:5(4Z,7Z,10Z,13Z,16Z)/PGF2alpha); PC(22:5(4Z,7Z,10Z,13Z,16Z)/PGJ2); PC(22:5(4Z,7Z,10Z,13Z,16Z)/TXB2); PC(22:5(4Z,7Z,10Z,13Z,19Z)-O(16,17)/14:0); PC(22:5(4Z,7Z,10Z,13Z,19Z)-O(16,17)/14:1(9Z)); PC(22:5(4Z,7Z,10Z,13Z,19Z)-O(16,17)/15:0); PC(22:5(4Z,7Z,10Z,13Z,19Z)-O(16,17)/16:0); PC(22:5(4Z,7Z,10Z,13Z,19Z)-O(16,17)/16:1(9Z)); PC(22:5(4Z,7Z,10Z,13Z,19Z)-O(16,17)/17:0); PC(22:5(4Z,7Z,10Z,13Z,19Z)-O(16,17)/18:0); PC(22:5(4Z,7Z,10Z,13Z,19Z)-O(16,17)/18:1(11Z)); PC(22:5(4Z,7Z,10Z,13Z,19Z)-O(16,17)/18:1(9Z)); PC(22:5(4Z,7Z,10Z,13Z,19Z)-O(16,17)/18:2(9Z,12Z)); PC(22:5(4Z,7Z,10Z,13Z,19Z)-O(16,17)/18:3(6Z,9Z,12Z)); PC(22:5(4Z,7Z,10Z,13Z,19Z)-O(16,17)/18:3(9Z,12Z,15Z)); PC(22:5(4Z,7Z,10Z,13Z,19Z)-O(16,17)/18:4(6Z,9Z,12Z,15Z)); PC(22:5(4Z,7Z,10Z,13Z,19Z)-O(16,17)/20:0); PC(22:5(4Z,7Z,10Z,13Z,19Z)-O(16,17)/20:1(11Z)); PC(22:5(4Z,7Z,10Z,13Z,19Z)-O(16,17)/20:2(11Z,14Z)); PC(22:5(4Z,7Z,10Z,13Z,19Z)-O(16,17)/20:3(5Z,8Z,11Z)); PC(22:5(4Z,7Z,10Z,13Z,19Z)-O(16,17)/20:3(8Z,11Z,14Z)); PC(22:5(4Z,7Z,10Z,13Z,19Z)-O(16,17)/20:4(5Z,8Z,11Z,14Z)); PC(22:5(4Z,7Z,10Z,13Z,19Z)-O(16,17)/20:4(8Z,11Z,14Z,17Z)); PC(22:5(4Z,7Z,10Z,13Z,19Z)-O(16,17)/20:5(5Z,8Z,11Z,14Z,17Z)); PC(22:5(4Z,7Z,10Z,13Z,19Z)-O(16,17)/22:0); PC(22:5(4Z,7Z,10Z,13Z,19Z)-O(16,17)/22:1(13Z)); PC(22:5(4Z,7Z,10Z,13Z,19Z)-O(16,17)/22:2(13Z,16Z)); PC(22:5(4Z,7Z,10Z,13Z,19Z)-O(16,17)/22:3(10Z,13Z,16Z)); PC(22:5(4Z,7Z,10Z,13Z,19Z)-O(16,17)/22:4(7Z,10Z,13Z,16Z)); PC(22:5(4Z,7Z,10Z,13Z,19Z)-O(16,17)/22:5(4Z,7Z,10Z,13Z,16Z)); PC(22:5(4Z,7Z,10Z,13Z,19Z)-O(16,17)/22:5(7Z,10Z,13Z,16Z,19Z)); PC(22:5(4Z,7Z,10Z,13Z,19Z)-O(16,17)/22:6(4Z,7Z,10Z,13Z,16Z,19Z)); PC(22:5(4Z,7Z,10Z,13Z,19Z)-O(16,17)/24:0); PC(22:5(4Z,7Z,10Z,13Z,19Z)-O(16,17)/24:1(15Z)); PC(22:5(4Z,7Z,10Z,13Z,19Z)-O(16,17)/2:0); PC(22:5(4Z,7Z,10Z,13Z,19Z)-O(16,17)/DiMe(11,3)); PC(22:5(4Z,7Z,10Z,13Z,19Z)-O(16,17)/DiMe(11,5)); PC(22:5(4Z,7Z,10Z,13Z,19Z)-O(16,17)/DiMe(13,5)); PC(22:5(4Z,7Z,10Z,13Z,19Z)-O(16,17)/DiMe(9,3)); PC(22:5(4Z,7Z,10Z,13Z,19Z)-O(16,17)/DiMe(9,5)); PC(22:5(4Z,7Z,10Z,13Z,19Z)-O(16,17)/P-16:0); PC(22:5(4Z,7Z,10Z,13Z,19Z)-O(16,17)/P-18:0); PC(22:5(4Z,7Z,10Z,13Z,19Z)-O(16,17)/P-18:1(11Z)); PC(22:5(4Z,7Z,10Z,13Z,19Z)-O(16,17)/P-18:1(9Z)); PC(22:5(7Z,10Z,13Z,16Z,19Z)/18:1(12Z)-2OH(9,10)); PC(22:5(7Z,10Z,13Z,16Z,19Z)/18:1(12Z)-O(9S,10R)); PC(22:5(7Z,10Z,13Z,16Z,19Z)/18:1(9Z)-O(12,13)); PC(22:5(7Z,10Z,13Z,16Z,19Z)/18:2(10E,12Z)+=O(9)); PC(22:5(7Z,10Z,13Z,16Z,19Z)/18:2(9Z,11E)+=O(13)); PC(22:5(7Z,10Z,13Z,16Z,19Z)/18:3(10,12,15)-OH(9)); PC(22:5(7Z,10Z,13Z,16Z,19Z)/18:3(9,11,15)-OH(13)); PC(22:5(7Z,10Z,13Z,16Z,19Z)/20:3(5Z,11Z,14Z)-O(8,9)); PC(22:5(7Z,10Z,13Z,16Z,19Z)/20:3(5Z,8Z,11Z)-O(14R,15S)); PC(22:5(7Z,10Z,13Z,16Z,19Z)/20:3(5Z,8Z,14Z)-O(11S,12R)); PC(22:5(7Z,10Z,13Z,16Z,19Z)/20:3(6,8,11)-OH(5)); PC(22:5(7Z,10Z,13Z,16Z,19Z)/20:3(8Z,11Z,14Z)-2OH(5,6)); PC(22:5(7Z,10Z,13Z,16Z,19Z)/20:3(8Z,11Z,14Z)-O(5,6)); PC(22:5(7Z,10Z,13Z,16Z,19Z)/20:4(5E,8Z,12Z,14Z)-OH(11R)); PC(22:5(7Z,10Z,13Z,16Z,19Z)/20:4(5Z,7E,11Z,14Z)-OH(9)); PC(22:5(7Z,10Z,13Z,16Z,19Z)/20:4(5Z,8Z,10E,14Z)-OH(12S)); PC(22:5(7Z,10Z,13Z,16Z,19Z)/20:4(5Z,8Z,11Z,13E)+=O(15)); PC(22:5(7Z,10Z,13Z,16Z,19Z)/20:4(5Z,8Z,11Z,13E)-OH(15S)); PC(22:5(7Z,10Z,13Z,16Z,19Z)/20:4(5Z,8Z,11Z,14Z)-OH(16R)); PC(22:5(7Z,10Z,13Z,16Z,19Z)/20:4(5Z,8Z,11Z,14Z)-OH(17)); PC(22:5(7Z,10Z,13Z,16Z,19Z)/20:4(5Z,8Z,11Z,14Z)-OH(18R)); PC(22:5(7Z,10Z,13Z,16Z,19Z)/20:4(5Z,8Z,11Z,14Z)-OH(19S)); PC(22:5(7Z,10Z,13Z,16Z,19Z)/20:4(5Z,8Z,11Z,14Z)-OH(20)); PC(22:5(7Z,10Z,13Z,16Z,19Z)/20:4(6E,8Z,11Z,13E)-2OH(5S,15S)); PC(22:5(7Z,10Z,13Z,16Z,19Z)/20:4(6E,8Z,11Z,14Z)+=O(5)); PC(22:5(7Z,10Z,13Z,16Z,19Z)/20:4(6E,8Z,11Z,14Z)-OH(5S)); PC(22:5(7Z,10Z,13Z,16Z,19Z)/20:4(6Z,8E,10E,14Z)-2OH(5S,12R)); PC(22:5(7Z,10Z,13Z,16Z,19Z)/20:4(7E,9E,11Z,13E)-3OH(5S,6R,15S)); PC(22:5(7Z,10Z,13Z,16Z,19Z)/20:4(8Z,11Z,14Z,17Z)-2OH(5S,6R)); PC(22:5(7Z,10Z,13Z,16Z,19Z)/20:5(5Z,8Z,10E,14Z,17Z)-OH(12)); PC(22:5(7Z,10Z,13Z,16Z,19Z)/20:5(5Z,8Z,11Z,14Z,16E)-OH(18)); PC(22:5(7Z,10Z,13Z,16Z,19Z)/20:5(5Z,8Z,11Z,14Z,16E)-OH(18R)); PC(22:5(7Z,10Z,13Z,16Z,19Z)/20:5(6E,8Z,11Z,14Z,17Z)-OH(5)); PC(22:5(7Z,10Z,13Z,16Z,19Z)/20:5(7Z,9Z,11E,13E,17Z)-3OH(5,6,15)); PC(22:5(7Z,10Z,13Z,16Z,19Z)/22:5(4Z,7Z,10Z,13Z,19Z)-O(16,17)); PC(22:5(7Z,10Z,13Z,16Z,19Z)/22:6(4Z,7Z,10Z,12E,16Z,19Z)-OH(14)); PC(22:5(7Z,10Z,13Z,16Z,19Z)/22:6(4Z,7Z,10Z,13E,15E,19Z)-OH(17)); PC(22:5(7Z,10Z,13Z,16Z,19Z)/22:6(4Z,7Z,11E,13Z,15E,19Z)-2OH(10S,17)); PC(22:5(7Z,10Z,13Z,16Z,19Z)/22:6(4Z,8Z,10Z,13Z,16Z,19Z)-OH(7)); PC(22:5(7Z,10Z,13Z,16Z,19Z)/22:6(5Z,7Z,10Z,13Z,16Z,19Z)-OH(4)); PC(22:5(7Z,10Z,13Z,16Z,19Z)/22:6(5Z,8E,10Z,13Z,15E,19Z)-2OH(7S, 17S)); PC(22:5(7Z,10Z,13Z,16Z,19Z)/5-iso PGF2VI); PC(22:5(7Z,10Z,13Z,16Z,19Z)/6 keto-PGF1alpha); PC(22:5(7Z,10Z,13Z,16Z,19Z)/LTE4); PC(22:5(7Z,10Z,13Z,16Z,19Z)/PGD1); PC(22:5(7Z,10Z,13Z,16Z,19Z)/PGD2); PC(22:5(7Z,10Z,13Z,16Z,19Z)/PGE1); PC(22:5(7Z,10Z,13Z,16Z,19Z)/PGE2); PC(22:5(7Z,10Z,13Z,16Z,19Z)/PGF1alpha); PC(22:5(7Z,10Z,13Z,16Z,19Z)/PGF2alpha); PC(22:5(7Z,10Z,13Z,16Z,19Z)/PGJ2); PC(22:5(7Z,10Z,13Z,16Z,19Z)/TXB2); PC(22:6(4Z,7Z,10Z,12E,16Z,19Z)-OH(14)/14:0); PC(22:6(4Z,7Z,10Z,12E,16Z,19Z)-OH(14)/14:1(9Z)); PC(22:6(4Z,7Z,10Z,12E,16Z,19Z)-OH(14)/15:0); PC(22:6(4Z,7Z,10Z,12E,16Z,19Z)-OH(14)/16:0); PC(22:6(4Z,7Z,10Z,12E,16Z,19Z)-OH(14)/16:1(9Z)); PC(22:6(4Z,7Z,10Z,12E,16Z,19Z)-OH(14)/17:0); PC(22:6(4Z,7Z,10Z,12E,16Z,19Z)-OH(14)/18:0); PC(22:6(4Z,7Z,10Z,12E,16Z,19Z)-OH(14)/18:1(11Z)); PC(22:6(4Z,7Z,10Z,12E,16Z,19Z)-OH(14)/18:1(9Z)); PC(22:6(4Z,7Z,10Z,12E,16Z,19Z)-OH(14)/18:2(9Z,12Z)); PC(22:6(4Z,7Z,10Z,12E,16Z,19Z)-OH(14)/18:3(6Z,9Z,12Z)); PC(22:6(4Z,7Z,10Z,12E,16Z,19Z)-OH(14)/18:3(9Z,12Z,15Z)); PC(22:6(4Z,7Z,10Z,12E,16Z,19Z)-OH(14)/18:4(6Z,9Z,12Z,15Z)); PC(22:6(4Z,7Z,10Z,12E,16Z,19Z)-OH(14)/20:0); PC(22:6(4Z,7Z,10Z,12E,16Z,19Z)-OH(14)/20:1(11Z)); PC(22:6(4Z,7Z,10Z,12E,16Z,19Z)-OH(14)/20:2(11Z,14Z)); PC(22:6(4Z,7Z,10Z,12E,16Z,19Z)-OH(14)/20:3(5Z,8Z,11Z)); PC(22:6(4Z,7Z,10Z,12E,16Z,19Z)-OH(14)/20:3(8Z,11Z,14Z)); PC(22:6(4Z,7Z,10Z,12E,16Z,19Z)-OH(14)/20:4(5Z,8Z,11Z,14Z)); PC(22:6(4Z,7Z,10Z,12E,16Z,19Z)-OH(14)/20:4(8Z,11Z,14Z,17Z)); PC(22:6(4Z,7Z,10Z,12E,16Z,19Z)-OH(14)/20:5(5Z,8Z,11Z,14Z,17Z)); PC(22:6(4Z,7Z,10Z,12E,16Z,19Z)-OH(14)/22:0); PC(22:6(4Z,7Z,10Z,12E,16Z,19Z)-OH(14)/22:1(13Z)); PC(22:6(4Z,7Z,10Z,12E,16Z,19Z)-OH(14)/22:2(13Z,16Z)); PC(22:6(4Z,7Z,10Z,12E,16Z,19Z)-OH(14)/22:3(10Z,13Z,16Z)); PC(22:6(4Z,7Z,10Z,12E,16Z,19Z)-OH(14)/22:4(7Z,10Z,13Z,16Z)); PC(22:6(4Z,7Z,10Z,12E,16Z,19Z)-OH(14)/22:5(4Z,7Z,10Z,13Z,16Z)); PC(22:6(4Z,7Z,10Z,12E,16Z,19Z)-OH(14)/22:5(7Z,10Z,13Z,16Z,19Z)); PC(22:6(4Z,7Z,10Z,12E,16Z,19Z)-OH(14)/22:6(4Z,7Z,10Z,13Z,16Z,19Z)); PC(22:6(4Z,7Z,10Z,12E,16Z,19Z)-OH(14)/24:0); PC(22:6(4Z,7Z,10Z,12E,16Z,19Z)-OH(14)/24:1(15Z)); PC(22:6(4Z,7Z,10Z,12E,16Z,19Z)-OH(14)/2:0); PC(22:6(4Z,7Z,10Z,12E,16Z,19Z)-OH(14)/DiMe(11,3)); PC(22:6(4Z,7Z,10Z,12E,16Z,19Z)-OH(14)/DiMe(13,5)); PC(22:6(4Z,7Z,10Z,12E,16Z,19Z)-OH(14)/DiMe(9,3)); PC(22:6(4Z,7Z,10Z,12E,16Z,19Z)-OH(14)/DiMe(9,5)); PC(22:6(4Z,7Z,10Z,12E,16Z,19Z)-OH(14)/P-16:0); PC(22:6(4Z,7Z,10Z,12E,16Z,19Z)-OH(14)/P-18:0); PC(22:6(4Z,7Z,10Z,12E,16Z,19Z)-OH(14)/P-18:1(11Z)); PC(22:6(4Z,7Z,10Z,12E,16Z,19Z)-OH(14)/P-18:1(9Z)); PC(22:6(4Z,7Z,10Z,13E,15E,19Z)-OH(17)/14:0); PC(22:6(4Z,7Z,10Z,13E,15E,19Z)-OH(17)/14:1(9Z)); PC(22:6(4Z,7Z,10Z,13E,15E,19Z)-OH(17)/15:0); PC(22:6(4Z,7Z,10Z,13E,15E,19Z)-OH(17)/16:0); PC(22:6(4Z,7Z,10Z,13E,15E,19Z)-OH(17)/16:1(9Z)); PC(22:6(4Z,7Z,10Z,13E,15E,19Z)-OH(17)/17:0); PC(22:6(4Z,7Z,10Z,13E,15E,19Z)-OH(17)/18:0); PC(22:6(4Z,7Z,10Z,13E,15E,19Z)-OH(17)/18:1(11Z)); PC(22:6(4Z,7Z,10Z,13E,15E,19Z)-OH(17)/18:1(9Z)); PC(22:6(4Z,7Z,10Z,13E,15E,19Z)-OH(17)/18:2(9Z,12Z)); PC(22:6(4Z,7Z,10Z,13E,15E,19Z)-OH(17)/18:3(6Z,9Z,12Z)); PC(22:6(4Z,7Z,10Z,13E,15E,19Z)-OH(17)/18:3(9Z,12Z,15Z)); PC(22:6(4Z,7Z,10Z,13E,15E,19Z)-OH(17)/18:4(6Z,9Z,12Z,15Z)); PC(22:6(4Z,7Z,10Z,13E,15E,19Z)-OH(17)/20:0); PC(22:6(4Z,7Z,10Z,13E,15E,19Z)-OH(17)/20:1(11Z)); PC(22:6(4Z,7Z,10Z,13E,15E,19Z)-OH(17)/20:2(11Z,14Z)); PC(22:6(4Z,7Z,10Z,13E,15E,19Z)-OH(17)/20:3(5Z,8Z,11Z)); PC(22:6(4Z,7Z,10Z,13E,15E,19Z)-OH(17)/20:3(8Z,11Z,14Z)); PC(22:6(4Z,7Z,10Z,13E,15E,19Z)-OH(17)/20:4(5Z,8Z,11Z,14Z)); PC(22:6(4Z,7Z,10Z,13E,15E,19Z)-OH(17)/20:4(8Z,11Z,14Z,17Z)); PC(22:6(4Z,7Z,10Z,13E,15E,19Z)-OH(17)/20:5(5Z,8Z,11Z,14Z,17Z)); PC(22:6(4Z,7Z,10Z,13E,15E,19Z)-OH(17)/22:0); PC(22:6(4Z,7Z,10Z,13E,15E,19Z)-OH(17)/22:1(13Z)); PC(22:6(4Z,7Z,10Z,13E,15E,19Z)-OH(17)/22:2(13Z,16Z)); PC(22:6(4Z,7Z,10Z,13E,15E,19Z)-OH(17)/22:3(10Z,13Z,16Z)); PC(22:6(4Z,7Z,10Z,13E,15E,19Z)-OH(17)/22:4(7Z,10Z,13Z,16Z)); PC(22:6(4Z,7Z,10Z,13E,15E,19Z)-OH(17)/22:5(4Z,7Z,10Z,13Z,16Z)); PC(22:6(4Z,7Z,10Z,13E,15E,19Z)-OH(17)/22:5(7Z,10Z,13Z,16Z,19Z)); PC(22:6(4Z,7Z,10Z,13E,15E,19Z)-OH(17)/22:6(4Z,7Z,10Z,13Z,16Z,19Z)); PC(22:6(4Z,7Z,10Z,13E,15E,19Z)-OH(17)/24:0); PC(22:6(4Z,7Z,10Z,13E,15E,19Z)-OH(17)/24:1(15Z)); PC(22:6(4Z,7Z,10Z,13E,15E,19Z)-OH(17)/2:0); PC(22:6(4Z,7Z,10Z,13E,15E,19Z)-OH(17)/DiMe(11,3)); PC(22:6(4Z,7Z,10Z,13E,15E,19Z)-OH(17)/DiMe(11,5)); PC(22:6(4Z,7Z,10Z,13E,15E,19Z)-OH(17)/DiMe(13,5)); PC(22:6(4Z,7Z,10Z,13E,15E,19Z)-OH(17)/DiMe(9,3)); PC(22:6(4Z,7Z,10Z,13E,15E,19Z)-OH(17)/DiMe(9,5)); PC(22:6(4Z,7Z,10Z,13E,15E,19Z)-OH(17)/P-16:0); PC(22:6(4Z,7Z,10Z,13E,15E,19Z)-OH(17)/P-18:0); PC(22:6(4Z,7Z,10Z,13E,15E,19Z)-OH(17)/P-18:1(11Z)); PC(22:6(4Z,7Z,10Z,13E,15E,19Z)-OH(17)/P-18:1(9Z)); PC(22:6(4Z,7Z,10Z,13Z,16Z,19Z)/18:1(12Z)-2OH(9,10)); PC(22:6(4Z,7Z,10Z,13Z,16Z,19Z)/18:1(12Z)-O(9S,10R)); PC(22:6(4Z,7Z,10Z,13Z,16Z,19Z)/18:1(9Z)-O(12,13)); PC(22:6(4Z,7Z,10Z,13Z,16Z,19Z)/18:2(10E,12Z)+=O(9)); PC(22:6(4Z,7Z,10Z,13Z,16Z,19Z)/18:2(9Z,11E)+=O(13)); PC(22:6(4Z,7Z,10Z,13Z,16Z,19Z)/18:3(10,12,15)-OH(9)); PC(22:6(4Z,7Z,10Z,13Z,16Z,19Z)/18:3(9,11,15)-OH(13)); PC(22:6(4Z,7Z,10Z,13Z,16Z,19Z)/20:3(5Z,11Z,14Z)-O(8,9)); PC(22:6(4Z,7Z,10Z,13Z,16Z,19Z)/20:3(5Z,8Z,11Z)-O(14R,15S)); PC(22:6(4Z,7Z,10Z,13Z,16Z,19Z)/20:3(5Z,8Z,14Z)-O(11S,12R)); PC(22:6(4Z,7Z,10Z,13Z,16Z,19Z)/20:3(6,8,11)-OH(5)); PC(22:6(4Z,7Z,10Z,13Z,16Z,19Z)/20:3(8Z,11Z,14Z)-2OH(5,6)); PC(22:6(4Z,7Z,10Z,13Z,16Z,19Z)/20:3(8Z,11Z,14Z)-O(5,6)); PC(22:6(4Z,7Z,10Z,13Z,16Z,19Z)/20:4(5E,8Z,12Z,14Z)-OH(11R)); PC(22:6(4Z,7Z,10Z,13Z,16Z,19Z)/20:4(5Z,7E,11Z,14Z)-OH(9)); PC(22:6(4Z,7Z,10Z,13Z,16Z,19Z)/20:4(5Z,8Z,10E,14Z)-OH(12S)); PC(22:6(4Z,7Z,10Z,13Z,16Z,19Z)/20:4(5Z,8Z,11Z,13E)+=O(15)); PC(22:6(4Z,7Z,10Z,13Z,16Z,19Z)/20:4(5Z,8Z,11Z,13E)-OH(15S)); PC(22:6(4Z,7Z,10Z,13Z,16Z,19Z)/20:4(5Z,8Z,11Z,14Z)-OH(16R)); PC(22:6(4Z,7Z,10Z,13Z,16Z,19Z)/20:4(5Z,8Z,11Z,14Z)-OH(17)); PC(22:6(4Z,7Z,10Z,13Z,16Z,19Z)/20:4(5Z,8Z,11Z,14Z)-OH(18R)); PC(22:6(4Z,7Z,10Z,13Z,16Z,19Z)/20:4(5Z,8Z,11Z,14Z)-OH(19S)); PC(22:6(4Z,7Z,10Z,13Z,16Z,19Z)/20:4(5Z,8Z,11Z,14Z)-OH(20)); PC(22:6(4Z,7Z,10Z,13Z,16Z,19Z)/20:4(6E,8Z,11Z,13E)-2OH(5S,15S)); PC(22:6(4Z,7Z,10Z,13Z,16Z,19Z)/20:4(6E,8Z,11Z,14Z)+=O(5)); PC(22:6(4Z,7Z,10Z,13Z,16Z,19Z)/20:4(6E,8Z,11Z,14Z)-OH(5S))